Drug metabolism - other enzymes in Corynebacterium jeikeium
Subsystem of 38289.55 (emmamglass/PATHGENN), a genome-scale metabolic model of Corynebacterium jeikeium. It holds 10 reactions and 15 genes.
The model file names no subsystems; reactions are grouped by the subsystem or pathway that their identifiers have in BiGG, VMH, KEGG or MetaCyc, so a group may be only a fragment of its pathway.
The model names genes by KEGG entries, such as coa:DR71_807. These are probably homologs, not this organism's own genes.

1. 6-Methylthiopurine 5'-Monophosphate Ribonucleotide:Diphosphate Phospho-D-Ribosyltransferase (rxn11766_c), EC 2.4.2.8
   PRPP + 6-Methylmercaptopurine <=> 6-Methylthioinosine-5'-monophosphate + PPi + H+  (cytosol)
   Genes: coa:DR71_807

2. 6-Thioinosine 5'-Monophosphate:Diphosphate Phospho-D-Ribosyltransferase (rxn11765_c), EC 2.4.2.8
   Mercaptopurine + PRPP <=> 6-Thioinosine 5'-monophosphate + PPi + H+  (cytosol)
   Genes: coa:DR71_807

3. 6-thioinosine 5'-monophosphate:NAD+ oxidoreductase (rxn11768_c), EC 1.1.1.205
   H2O + NAD + 6-Thioinosine 5'-monophosphate <=> 6-Thioxanthine 5'-monophosphate + NADH + H+  (cytosol)
   Genes: coa:DR71_1511 or coa:DR71_450 or chh:A0O34_11235 or cau:Caur_0616 or coa:DR71_1510 or strr:EKD16_02730

4. 6-Thioxanthine 5'-Monophosphate:L-Glutamine Amido-Ligase (Amp-Forming) (rxn11772_c), EC 6.3.5.2
   6-Thioxanthine 5'-monophosphate + H2O + ATP + L-Glutamine <=> 6-Thioguanosine monophosphate + PPi + AMP + L-Glutamate + 3 H+  (cytosol)
   Genes: coa:DR71_23 or coa:DR71_24 or coa:DR71_1513

5. 6-Thioguanosine Monophosphate:Diphosphate Phospho-D-Ribosyltransferase (rxn11773_c), EC 2.4.2.8
   Thioguanine + PRPP <=> 6-Thioguanosine monophosphate + PPi + H+  (cytosol)
   Genes: coa:DR71_807

6. ATP:5-fluorouridine 5'-phosphotransferase (rxn11760_c), EC 2.7.1.48
   5-Fluorouridine + ATP <=> 5-Fluorouridine monophosphate + ADP + H+  (cytosol)
   Genes: dva:DAD186_15460

7. 5'-deoxy-5-fluorocytidine aminohydrolase (rxn11749_c), EC 3.5.4.5
   5'-Deoxy-5-fluorocytidine + H2O + H+ <=> Doxifluridine + NH3  (cytosol)
   Genes: coa:DR71_1164 or dau:Daud_2046

8. 5'-deoxy-5-fluorouridine:phosphate deoxy-alpha-D-ribosyltransferase (rxn11750_c), EC 2.4.2.4
   5-FU + 5-Deoxyribose-1-phosphate => Phosphate + Doxifluridine  (cytosol)
   Genes: coa:DR71_1163

9. 5-fluorodeoxyuridine:phosphate deoxy-alpha-D-ribosyltransferase (rxn11758_c), EC 2.4.2.4
   deoxyribose-1-phosphate + 5-FU => Floxuridine + Phosphate  (cytosol)
   Genes: coa:DR71_1163

10. ATP:5-fluorodeoxyuridine 5'-phosphotransferase (rxn11761_c), EC 2.7.1.21
   ATP + Floxuridine <=> 5-Fluorodeoxyuridine monophosphate + ADP + H+  (cytosol)
   Genes: coa:DR71_386